Path2Models BMID000000141907: Xylene degradation
Organism: Caldilinea aerophila (strain DSM 14535 / JCM 11387 / NBRC 104270 / STL-6-O1)
8 reactions and 5 genes.
The model assigns no subsystems; reactions are grouped by the KEGG pathway of their KEGG reaction, so a group may be only a fragment of its pathway. Arrows are two-way because the pipeline did not curate directions.

1. R02601 (MNXR3976_i), EC 4.2.1.-, 4.2.1.80
   H2O + 2-Hydroxy-2,4-pentadienoate <-> 4-hydroxy-2-oxopentanoate  (intracellular)
   Genes: CLDAP_40920

2. 4-hydroxy-2-oxopentanoate pyruvate-lyase (acetaldehyde-forming) (MNXR2997_i), EC 4.1.3.39
   pyruvate + acetaldehyde <-> 4-hydroxy-2-oxopentanoate  (intracellular)
   Genes: CLDAP_40960

3. acetaldehyde:NAD+ oxidoreductase (CoA-acetylating) (MNXR353_i), EC 1.2.1.10
   H(+) + NADH(2-) + acetyl-CoA(4-) <-> CoA + acetaldehyde + NAD(+)  (intracellular)
   Genes: CLDAP_40970

4. R05247 (MNXR15981_i), EC 1.13.11.-, 1.14.12.-
   H(+) + NADH(2-) + dioxygen + p-cumate <-> cis-5,6-dihydroxy-4-isopropylcyclohexa-1,3-dienecarboxylate + NAD(+)  (intracellular)
   Genes: CLDAP_20390

5. 3-Methylcatechol:oxygen 2,3-oxidoreductase(decyclizing) (MNXR54912_i), EC 1.13.11.-, 1.13.11.2
   H(+) + 2-Hydroxy-6-keto-2,4-heptadienoate <-> 3-methylcatechol + dioxygen  (intracellular)
   Genes: CLDAP_40990

6. 4-Methylcatechol:oxygen 2,3-oxidoreductase(decyclizing) (MNXR54920_i), EC 1.13.11.2
   H(+) + 2-Hydroxy-5-methyl-cis,cis-muconic semialdehyde <-> dioxygen + 4-methylcatechol  (intracellular)
   Genes: CLDAP_40990

7. R05297 (MNXR55808_i), EC 4.2.1.132, 4.2.1.80
   2-Hydroxy-cis-hex-2,4-dienoate + H2O <-> 4-hydroxy-2-oxohexanoate  (intracellular)
   Genes: CLDAP_40920

8. R05298 (MNXR2998_i), EC 4.1.3.-, 4.1.3.39
   pyruvate + propanal <-> 4-hydroxy-2-oxohexanoate  (intracellular)
   Genes: CLDAP_40960

Genes: CLDAP_40960, CLDAP_40920, CLDAP_40970, CLDAP_20390, CLDAP_40990